One subsystem of JX_bin_10_pep (JianfengLiu1/Biohydrogen_GEMs_iMeta), a genome-scale metabolic model of an organism or community that the file does not name: 20 reactions.
The model file names no subsystems; reactions are grouped by the subsystem or pathway that their identifiers have in BiGG, VMH, KEGG or MetaCyc, so a group may be only a fragment of its pathway.

reaction | equation | compartment | EC | gene rule | PMID
CO2 transport via diffusion (extracellular to periplasm) | CO2 [extracellular space] <-> CO2 [periplasm] | several | - | none (spontaneous) | -
Hydrogen peroxide transport via diffusion (external) | Hydrogen peroxide [extracellular space] <-> Hydrogen peroxide [periplasm] | several | - | none (spontaneous) | -
H2O transport via diffusion (extracellular to periplasm) | H2O [extracellular space] <-> H2O [periplasm] | several | - | none (spontaneous) | -
Methanol transport via diffusion (extracellular to periplasm) | Methanol [extracellular space] <-> Methanol [periplasm] | several | - | none (spontaneous) | -
Ammonia transport via diffusion (extracellular to periplasm) | Ammonium [extracellular space] <-> Ammonium [periplasm] | several | - | none (spontaneous) | -
Oxygen transport via diffusion (extracellular to periplasm) | O2 [extracellular space] <-> O2 [periplasm] | several | - | none (spontaneous) | -
Boundary reactions, extracellular space, both ways: Meso-2,6-Diaminoheptanedioate; L-alanine-D-glutamate-meso-2,6-diaminoheptanedioate-D-alanine; Adenine; N-Acetyl-D-glucosamine(anhydrous)N-Acetylmuramic acid; Cadmium; Sn-Glycero-3-phosphoethanolamine; Glycine betaine; Melibiose; Nitrite; Putrescine; Raffinose; Trehalose; Uracil; L-Valine.

Subsystem: Transport, Outer Membrane Porin